One subsystem of Path2Models BMID000000141374, a genome-scale metabolic model of Bacillus weihenstephanensis (strain KBAB4): 13 reactions and 21 genes.
The model assigns no subsystems; reactions are grouped by the KEGG pathway of their KEGG reaction, so a group may be only a fragment of its pathway. Arrows are two-way because the pipeline did not curate directions.

- H2O + crotonoyl-CoA(4-) ⇌ (S)-3-hydroxybutanoyl-CoA(4-) in the intracellular. (S)-3-Hydroxybutanoyl-CoA hydro-lyase (EC 4.2.1.-, 4.2.1.116, 4.2.1.17, 4.2.1.55), encoded by BcerKBAB4_4352 or MetaCyc_GHRU_901_MONOMER or MetaCyc_GHRU_2475_MONOMER or MetaCyc_GHRU_4470_MONOMER. KEGG R03026.
- H(+) + NADH(2-) + acetoacetyl-CoA(4-) ⇌ (S)-3-hydroxybutanoyl-CoA(4-) + NAD(+) in the intracellular. (S)-3-Hydroxybutanoyl-CoA:NAD+ oxidoreductase (EC 1.1.1.157, 1.1.1.211, 1.1.1.35), encoded by BcerKBAB4_4835 or BcerKBAB4_5141. KEGG R01975.
- H2O + NAD(+) + 4-trimethylammoniobutanal ⇌ 2 H(+) + NADH(2-) + 4-(trimethylammonio)butanoate in the intracellular. 4-Trimethylammoniobutanal:NAD+ 1-oxidoreductase (EC 1.2.1.3, 1.2.1.47), encoded by BcerKBAB4_1200 or BcerKBAB4_2634 or BcerKBAB4_3257. KEGG R03283.
- H2O + L-saccharopine + NAD(+) ⇌ H(+) + NADH(2-) + allysine zwitterion + L-glutamate in the intracellular. N6-(L-1,3-Dicarboxypropyl)-L-lysine:NAD+ oxidoreductase (EC 1.5.1.9), encoded by MetaCyc_GHRU_5609_MONOMER or MetaCyc_GHRU_1359_MONOMER. KEGG R02313.
- H(+) + NADH(2-) + NH4(+) + (5S)-5-amino-3-oxohexanoic acid zwitterion ⇌ (3S,5S)-3,5-diammoniohexanoate + H2O + NAD(+) in the intracellular. L-erythro-3,5-diaminohexanoate:NAD+ oxidoreductase (deaminating) (EC 1.4.1.11, 1.4.1.-), no gene assigned. KEGG R03349.
- (3S)-3,6-diammoniohexanoate ⇌ (3S,5S)-3,5-diammoniohexanoate in the intracellular. (3S)-3,6-Diaminohexanoate 5,6-aminomutase (EC 5.4.3.3), no gene assigned. KEGG R03275.
- CoA + acetoacetyl-CoA(4-) ⇌ 2 acetyl-CoA(4-) in the intracellular. Acetyl-CoA:acetyl-CoA C-acetyltransferase (EC 2.3.1.16, 2.3.1.9), encoded by BcerKBAB4_3313 or BcerKBAB4_3852 or BcerKBAB4_5142. KEGG R00238.
- a 2-oxocarboxylate + D-lysinium(1+) ⇌ a D-amino acid + 6-amino-2-oxohexanoic acid zwitterion in the intracellular. D-Lysine:2-oxocarboxylate aminotransferase (EC 2.6.1.21), encoded by BcerKBAB4_2079 or BcerKBAB4_5026. KEGG R02851.
- 2 H(+) + 2-oxoadipate(2-) + Enzyme N6-(lipoyl)lysine ⇌ CO(2) + [Dihydrolipoyllysine-residue succinyltransferase] S-glutaryldihydrolipoyllysine in the intracellular. 2-Oxoadipate:lipoamde 2-oxidoreductase(decarboxylating and acceptor-succinylating) (EC 1.2.4.2), encoded by BcerKBAB4_1166. KEGG R01940.
- dihydrolipoylprotein + glutaryl-CoA(5-) ⇌ CoA + [Dihydrolipoyllysine-residue succinyltransferase] S-glutaryldihydrolipoyllysine in the intracellular. Glutaryl-CoA:dihydrolipoamide S-succinyltransferase (EC 2.3.1.61), encoded by BcerKBAB4_1165. KEGG R02571.
- H(+) + L-lysinium(1+) ⇌ CO(2) + cadaverine in the intracellular. L-lysine carboxy-lyase (cadaverine-forming) (EC 4.1.1.18), encoded by BcerKBAB4_3788. KEGG R00462.
- L-lysinium(1+) ⇌ (3S)-3,6-diammoniohexanoate in the intracellular. L-Lysine 2,3-aminomutase (EC 5.4.3.2), encoded by BcerKBAB4_2118 or MetaCyc_GHRU_2234_MONOMER. KEGG R00461.
- NH4(+) + crotonoyl-CoA(4-) ⇌ L-3-aminobutanoyl-CoA(3-) in the intracellular. L-3-Aminobutyryl-CoA ammonia-lyase (EC 4.3.1.14), no gene assigned. KEGG R03030.

Subsystem: Lysine degradation